AGORA2 Escherichia coli IHE3034: Peptide metabolism
Organism: Escherichia coli IHE3034
18 reactions and 10 genes.

1. Hydrolysis of L-alanyl-L-aspartate, EC 3.4.11.23
   L-alanyl-L-aspartate + H2O ⇌ L-alanine + L-aspartate  (cytosol)
   Genes: (ECOK1_RS00895 or WP_001018194.1) or ECOK1_RS24630 or ECOK1_RS14115 or ECOK1_RS05140 or ECOK1_RS01355 or ECOK1_RS04280 or (WP_000133562.1 or ECOK1_RS14985) or (ECOK1_RS04280 or ECOK1_RS24960)

2. Hydrolysis of L-alanyl-L-glutamine, EC 3.4.11.23
   L-alanyl-L-glutamine + H2O ⇌ L-alanine + L-glutamine  (cytosol)
   Genes: (WP_001018194.1 or ECOK1_RS00895) or ECOK1_RS24630 or ECOK1_RS14115 or ECOK1_RS05140 or ECOK1_RS01355 or ECOK1_RS04280 or (WP_000133562.1 or ECOK1_RS14985) or (ECOK1_RS04280 or ECOK1_RS24960)

3. Hydrolysis of L-alanyl-L-glutamate, EC 3.4.11.23
   L-alanyl-L-glutamate + H2O ⇌ L-alanine + L-glutamate  (cytosol)
   Genes: (WP_001018194.1 or ECOK1_RS00895) or ECOK1_RS24630 or ECOK1_RS14115 or ECOK1_RS05140 or ECOK1_RS01355 or ECOK1_RS04280 or (WP_000133562.1 or ECOK1_RS14985) or (ECOK1_RS24960 or ECOK1_RS04280)

4. Hydrolysis of L-alanylglycine, EC 3.4.11.23
   L-alanylglycine + H2O ⇌ L-alanine + Glycine  (cytosol)
   Genes: (ECOK1_RS00895 or WP_001018194.1) or ECOK1_RS24630 or ECOK1_RS14115 or ECOK1_RS05140 or ECOK1_RS01355 or ECOK1_RS04280 or (WP_000133562.1 or ECOK1_RS14985) or (ECOK1_RS24960 or ECOK1_RS04280)

5. Hydrolysis of L-alanyl-L-histidine, EC 3.4.11.23
   L-alanyl-L-histidine + H2O ⇌ L-alanine + L-histidine  (cytosol)
   Genes: (ECOK1_RS00895 or WP_001018194.1) or ECOK1_RS24630 or ECOK1_RS14115 or ECOK1_RS05140 or ECOK1_RS01355 or ECOK1_RS04280 or (ECOK1_RS14985 or WP_000133562.1) or (ECOK1_RS24960 or ECOK1_RS04280)

6. Hydrolysis of L-alanyl-L-leucine, EC 3.4.11.23
   L-alanyl-L-leucine + H2O ⇌ L-alanine + L-leucine  (cytosol)
   Genes: (WP_001018194.1 or ECOK1_RS00895) or ECOK1_RS24630 or ECOK1_RS14115 or ECOK1_RS05140 or ECOK1_RS01355 or ECOK1_RS04280 or (ECOK1_RS14985 or WP_000133562.1) or (ECOK1_RS04280 or ECOK1_RS24960)

7. Hydrolysis of L-alanyl-L-threonine, EC 3.4.11.23
   L-alanyl-L-threonine + H2O ⇌ L-alanine + L-threonine  (cytosol)
   Genes: (ECOK1_RS00895 or WP_001018194.1) or ECOK1_RS24630 or ECOK1_RS14115 or ECOK1_RS05140 or ECOK1_RS01355 or ECOK1_RS04280 or (ECOK1_RS14985 or WP_000133562.1) or (ECOK1_RS04280 or ECOK1_RS24960)

8. Hydrolysis of L-methionyl-L-alanine, EC 3.4.11.23
   H2O + L-methionyl-L-alanine ⇌ L-alanine + L-methionine  (cytosol)
   Genes: (ECOK1_RS00895 or WP_001018194.1) or ECOK1_RS24630 or ECOK1_RS14115 or ECOK1_RS05140 or ECOK1_RS01355 or ECOK1_RS04280 or (WP_000133562.1 or ECOK1_RS14985) or (ECOK1_RS24960 or ECOK1_RS04280)

9. Hydrolysis of Glycyl-L-methionine, EC 3.4.11.23
   Glycyl-L-methionine + H2O ⇌ Glycine + L-methionine  (cytosol)
   Genes: (WP_001018194.1 or ECOK1_RS00895) or ECOK1_RS24630 or ECOK1_RS14115 or ECOK1_RS05140 or ECOK1_RS01355 or ECOK1_RS04280 or (WP_000133562.1 or ECOK1_RS14985) or (ECOK1_RS04280 or ECOK1_RS24960)

10. Hydrolysis of Glycyl-L-asparagine, EC 3.4.11.23
   Glycyl-L-asparagine + H2O ⇌ L-asparagine + Glycine  (cytosol)
   Genes: (ECOK1_RS00895 or WP_001018194.1) or ECOK1_RS24630 or ECOK1_RS14115 or ECOK1_RS05140 or ECOK1_RS01355 or ECOK1_RS04280 or (WP_000133562.1 or ECOK1_RS14985) or (ECOK1_RS04280 or ECOK1_RS24960)

11. Hydrolysis of Glycyl-L-aspartate, EC 3.4.11.23
   Glycyl-L-aspartate + H2O ⇌ L-aspartate + Glycine  (cytosol)
   Genes: (ECOK1_RS00895 or WP_001018194.1) or ECOK1_RS24630 or ECOK1_RS14115 or ECOK1_RS05140 or ECOK1_RS01355 or ECOK1_RS04280 or (WP_000133562.1 or ECOK1_RS14985) or (ECOK1_RS24960 or ECOK1_RS04280)

12. Hydrolysis of Glycyl-L-glutamine, EC 3.4.11.23
   Glycyl-L-glutamine + H2O ⇌ L-glutamine + Glycine  (cytosol)
   Genes: (WP_001018194.1 or ECOK1_RS00895) or ECOK1_RS24630 or ECOK1_RS14115 or ECOK1_RS05140 or ECOK1_RS01355 or ECOK1_RS04280 or (WP_000133562.1 or ECOK1_RS14985) or (ECOK1_RS04280 or ECOK1_RS24960)

13. Hydrolysis of Glycyl-L-glutamate, EC 3.4.11.23
   Glycyl-L-glutamate + H2O ⇌ L-glutamate + Glycine  (cytosol)
   Genes: (ECOK1_RS00895 or WP_001018194.1) or ECOK1_RS24630 or ECOK1_RS14115 or ECOK1_RS05140 or ECOK1_RS01355 or ECOK1_RS04280 or (ECOK1_RS14985 or WP_000133562.1) or (ECOK1_RS24960 or ECOK1_RS04280)

14. Hydrolysis of Glycylleucine, EC 3.4.11.2
   Glycylleucine + H2O ⇌ Glycine + L-leucine  (cytosol)
   Genes: (ECOK1_RS00895 or WP_001018194.1) or ECOK1_RS24630 or ECOK1_RS14115 or ECOK1_RS05140 or ECOK1_RS01355 or ECOK1_RS04280 or (WP_000133562.1 or ECOK1_RS14985) or (ECOK1_RS24960 or ECOK1_RS04280)

15. Hydrolysis of Glycylphenylalanine, EC 3.4.11.2
   Glycylphenylalanine + H2O ⇌ Glycine + L-phenylalanine  (cytosol)
   Genes: (ECOK1_RS00895 or WP_001018194.1) or ECOK1_RS24630 or ECOK1_RS14115 or ECOK1_RS05140 or ECOK1_RS01355 or ECOK1_RS04280 or (ECOK1_RS14985 or WP_000133562.1) or (ECOK1_RS04280 or ECOK1_RS24960)

16. Hydrolysis of Prolylglycine, EC 3.4.13.18
   Glycylproline + H2O ⇌ Glycine + L-proline  (cytosol)
   Genes: (ECOK1_RS00895 or WP_001018194.1) or ECOK1_RS24630 or ECOK1_RS14115 or ECOK1_RS05140 or ECOK1_RS01355 or ECOK1_RS04280 or (ECOK1_RS14985 or WP_000133562.1) or (ECOK1_RS04280 or ECOK1_RS24960)

17. Hydrolysis of Glycyl-L-tyrosine, EC 3.4.11.23
   Glycyl-L-tyrosine + H2O ⇌ Glycine + L-tyrosine  (cytosol)
   Genes: (WP_001018194.1 or ECOK1_RS00895) or ECOK1_RS24630 or ECOK1_RS14115 or ECOK1_RS05140 or ECOK1_RS01355 or ECOK1_RS04280 or (ECOK1_RS14985 or WP_000133562.1) or (ECOK1_RS04280 or ECOK1_RS24960)

18. Gly-Cys aminopeptidase
   Gly-Cys + H2O → L-cysteine + Glycine  (cytosol)
   Genes: (WP_001018194.1 or ECOK1_RS00895) or ECOK1_RS24630 or ECOK1_RS14115 or ECOK1_RS05140 or ECOK1_RS01355 or ECOK1_RS04280 or (WP_000133562.1 or ECOK1_RS14985) or (ECOK1_RS24960 or ECOK1_RS04280)